Path2Models BMID000000142626: Cyanoamino acid metabolism
Organism: Yersinia enterocolitica subsp. palearctica serotype O:3 (strain DSM 13030 / CIP 106945 / Y11)
5 reactions and 8 genes.
The model assigns no subsystems; reactions are grouped by the KEGG pathway of their KEGG reaction, so a group may be only a fragment of its pathway. Arrows are two-way because the pipeline did not curate directions.

reaction | equation | compartment | EC | gene rule | PMID
MNXR2619_i: 5,10-Methylenetetrahydrofolate:glycine hydroxymethyltransferase | (6R)-5,10-methylenetetrahydrofolate + H2O + glycine <=> L-serine + (6S)-5,6,7,8-tetrahydrofolate | intracellular | 2.1.2.1 | glyA or gcvT | -
MNXR41383_i: (5-Glutamyl)-peptide:amino-acid 5-glutamyltransferase | H2O + gamma-Glutamyl-beta-cyanoalanine <=> H(+) + 3-cyano-L-alaninate + L-glutamate | intracellular | 2.3.2.2 | ggt or Y11_RS10195 | -
MNXR59575_i: gamma-Glutamyl-beta-aminopropiononitrile amidohydrolase | H2O + gamma-glutamyl-beta-aminopropiononitrile <=> β-aminopropionitrile + L-glutamate | intracellular | 2.3.2.2 | ggt or Y11_RS10195 | -
MNXR844_i: L-aspartate:ammonia ligase (AMP-forming) | H(+) + diphosphate(3-) + AMP + L-asparagine zwitterion <=> NH4(+) + ATP + L-aspartate(1-) | intracellular | 6.3.1.1, 6.3.5.4 | asnA or Y11_04161 or ansA or asnB | -
MNXR842_i: L-Asparagine amidohydrolase | NH4(+) + L-aspartate(1-) <=> L-asparagine zwitterion + H2O | intracellular | 3.5.1.1, 3.5.1.38, 3.5.5.4 | Y11_04161 or ansA or asnB or asnA | -